Cysteine and methionine metabolism in Fusobacterium vincentii ChDC F8
Subsystem of 1307427.5 (emmamglass/PATHGENN), a genome-scale metabolic model of Fusobacterium vincentii ChDC F8. It holds 20 reactions and 20 genes.
The model file names no subsystems; reactions are grouped by the subsystem or pathway that their identifiers have in BiGG, VMH, KEGG or MetaCyc, so a group may be only a fragment of its pathway.
The model names genes by KEGG entries, such as fnc:HMPREF0946_00477. These are probably homologs, not this organism's own genes.

1. 5'-methylthioadenosine nucleosidase (rxn30734_c), EC 3.2.2.16, 3.2.2.9
   5-Methylthioadenosine + H2O ⇌ 5-Methylthio-D-ribose + Adenine  (cytosol)
   Genes: fnc:HMPREF0946_00477 or fus:HMPREF0409_00604

2. S-Adenosyl-L-homocysteine homocysteinylribohydrolase (rxn00143_c), EC 3.2.2.9
   H2O + S-Adenosyl-homocysteine ⇌ S-Ribosylhomocysteine + Adenine  (cytosol)
   Genes: fnc:HMPREF0946_00477 or fus:HMPREF0409_00604

3. ATP:S5-methyl-5-thio-D-ribose 1-phosphotransferase (rxn02894_c), EC 2.7.1.100
   ATP + 5-Methylthio-D-ribose → ADP + H+ + methylthioribose-1-phosphate  (cytosol)
   Genes: fnt:HMPREF0405_01942

4. 5-Methylthio-5-deoxy-D-ribose-1-phosphate ketol-isomerase (rxn03057_c), EC 5.3.1.23
   methylthioribose-1-phosphate ⇌ methylthioribulose-1-phosphate  (cytosol)
   Genes: fnc:HMPREF0946_01417

5. 3-Mercaptolactate:NAD+ oxidoreductase (rxn02228_c), EC 1.1.1.27
   3-Mercaptolactate + NAD ⇌ NADH + H+ + Mercaptopyruvate  (cytosol)
   Genes: fnc:HMPREF0946_00615

6. CGT (rxn34671_c), EC 2.6.1.1, 2.6.1.3
   Mercaptopyruvate + L-Glutamate ⇌ 2-Oxoglutarate + L-Cysteine  (cytosol)
   Genes: fnc:HMPREF0946_00599

7. L-Cysteate:2-oxoglutarate aminotransferase (rxn33740_c), EC 2.6.1.1
   L-Cysteate + 2-Oxoglutarate ⇌ 3-Sulfopyruvate + L-Glutamate  (cytosol)
   Genes: fnc:HMPREF0946_00599

8. 3-Sulfino-L-Alanine:2-Oxoglutarate Aminotransferase (rxn33295_c), EC 2.6.1.1
   3-Sulfinoalanine + 2-Oxoglutarate ⇌ 3-Sulfinopyruvate + L-Glutamate  (cytosol)
   Genes: fnc:HMPREF0946_00599

9. 2-keto-4-methylthiobutyrate transamination (rxn32249_c), EC 2.6.1.5, 2.6.1.57
   4-methylthio 2-oxobutyrate + L-Glutamate ⇌ 2-Oxoglutarate + L-Methionine  (cytosol)
   Genes: fnc:HMPREF0946_00904

10. 5-Methyltetrahydrofolate:L-homocysteine S-methyltransferase (rxn35345_c), EC 2.1.1.13
   Homocysteine + 5-Methyltetrahydrofolate ⇌ L-Methionine + Tetrahydrofolate  (cytosol)
   Genes: daa:AKL17_2636 or fnt:HMPREF0405_01436

11. L-Methionine methanethiol-lyase (deaminating) (rxn30731_c), EC 4.4.1.11
   H2O + L-Methionine → MTTL + NH3 + 2-Oxobutyrate  (cytosol)
   Genes: cbi:CLJ_B0032 or fnc:HMPREF0946_01423

12. Methionine Adenosyltransferase (rxn28979_c), EC 2.5.1.6
   H2O + ATP + L-Methionine → Phosphate + PPi + S-Adenosyl-L-methionine + H+  (cytosol)
   Genes: fnc:HMPREF0946_00886

13. DNA (cytosine-5-)-methyltransferase (rxn35283_c), EC 2.1.1.37
   DNA cytosine + S-Adenosyl-L-methionine ⇌ DNA 5-methylcytosine + S-Adenosyl-homocysteine + H+  (cytosol)
   Genes: mcd:MCRO_0308 or hif:HIBPF_07341

14. L-Cysteine Hydrogen-Sulfide-Lyase (Deaminating; Pyruvate-Forming) (rxn33352_c), EC 4.1.99.1, 4.4.1.1, 4.4.1.28
   H2O + L-Cysteine → NH3 + Pyruvate + H+ + H2S  (cytosol)
   Genes: mfe:Mefer_1194 or fnt:HMPREF0405_00584

15. L-Cystine L-Cysteine-Lyase (Deaminating) (rxn01735_c), EC 4.4.1.1, 4.4.1.8
   L-Cystine + H2O ⇌ Thiocysteine + NH3 + Pyruvate  (cytosol)
   Genes: fnt:HMPREF0405_00584

16. Cysteine Synthase (rxn32343_c), EC 2.5.1.47, 2.5.1.65
   H2S + O-Acetyl-L-serine → Acetate + L-Cysteine  (cytosol)
   Genes: fnt:HMPREF0405_00551 or fnc:HMPREF0946_00515

17. Homoserine O-Succinyltransferase (rxn33981_c), EC 2.3.1.46
   Succinyl-CoA + L-Homoserine → O-Succinyl-L-homoserine + CoA  (cytosol)
   Genes: meye:TL18_05865

18. Acetyl-CoA:L-homoserine O-acetyltransferase (rxn01303_c), EC 2.3.1.31
   Acetyl-CoA + L-Homoserine → O-Acetyl-L-homoserine + CoA  (cytosol)
   Genes: meye:TL18_05865

19. L-Serine hydro-lyase (deaminating) (rxn00426_c), EC 4.3.1.17
   L-Serine ⇌ Dehydroalanine + H2O  (cytosol)
   Genes: fnu:FN1106

20. Beta-cystathionase (rxn30634_c), EC 4.4.1.8
   (2R)-2-azaniumyl-4-{[(2R)-2-azaniumyl-2-carboxylatoethyl]sulfanyl}butanoate + H2O → NH3 + Pyruvate + Homocysteine  (cytosol)
   Genes: fnt:HMPREF0405_00584